Glycine, serine and threonine metabolism in an organism or community that the file does not name
Subsystem of bin_43_metaspades (gzampieri/coco_paper), a genome-scale metabolic model of an organism or community that the file does not name. It holds 3 reactions and 3 genes.
The model file names no subsystems; reactions are grouped by the subsystem or pathway that their identifiers have in BiGG, VMH, KEGG or MetaCyc, so a group may be only a fragment of its pathway.

- Betaine aldehyde + H2O + Nicotinamide adenine dinucleotide -> Glycine betaine + 2 H+ + Nicotinamide adenine dinucleotide - reduced in the cytosol. Betaine-aldehyde dehydrogenase (EC 1.2.1.8), encoded by bin_43_metaspades__2_104.
- 2-Oxobutanoate + Coenzyme A + Nicotinamide adenine dinucleotide -> CO2 + Nicotinamide adenine dinucleotide - reduced + Propanoyl-CoA in the cytosol. 2-Oxobutanoate dehydrogenase, cytosolic, encoded by bin_43_metaspades__3_117.
- L-Serine -> H+ + Pyruvate + Ammonia in the cytosol. SER AL (EC 4.3.1.19), encoded by bin_43_metaspades__2_440.

Genes: bin_43_metaspades__2_104, bin_43_metaspades__3_117, bin_43_metaspades__2_440